A KEGG organism pathway
Organism: Rhizobium sp. N1341 (Prokaryotes > Bacteria > Alphaproteobacteria > Rhizobium)
The steps and any description are KEGG's general ones. This genome's genes are matched to them by orthology.

[Reactions]
* Methylphosphonate => alpha-D-Ribose 1-methylphosphonate 5-triphosphate. ATP + Methylphosphonate <=> alpha-D-Ribose 1-methylphosphonate 5-triphosphate + Adenine (R10185, EC 2.7.8.37). Catalysed by alpha-D-ribose 1-methylphosphonate 5-triphosphate synthase subunit PhnL: phnL (AMJ98_CH00168); alpha-D-ribose 1-methylphosphonate 5-triphosphate synthase subunit PhnI: phnI (AMJ98_CH00171); alpha-D-ribose 1-methylphosphonate 5-triphosphate synthase subunit PhnH: phnH (AMJ98_CH00172); alpha-D-ribose 1-methylphosphonate 5-triphosphate synthase subunit PhnG: phnG (AMJ98_CH00173).
* alpha-D-Ribose 1-methylphosphonate 5-triphosphate => alpha-D-Ribose 1-methylphosphonate 5-phosphate. alpha-D-Ribose 1-methylphosphonate 5-triphosphate + H2O <=> alpha-D-Ribose 1-methylphosphonate 5-phosphate + Diphosphate (R10186, EC 3.6.1.63). Catalysed by alpha-D-ribose 1-methylphosphonate 5-triphosphate diphosphatase: phnM-1 (AMJ98_CH00161), phnM-2 (AMJ98_CH01528).
* alpha-D-Ribose 1-methylphosphonate 5-phosphate => Methane + alpha-D-Ribose 1,2-cyclic phosphate 5-phosphate. alpha-D-Ribose 1-methylphosphonate 5-phosphate + S-Adenosyl-L-methionine + Reduced acceptor <=> alpha-D-Ribose 1,2-cyclic phosphate 5-phosphate + Methane + L-Methionine + 5'-Deoxyadenosine + Acceptor (R10204, EC 4.7.1.1). Catalysed by alpha-D-ribose 1-methylphosphonate 5-phosphate C-P lyase: phnJ (AMJ98_CH00170).
* alpha-D-Ribose 1,2-cyclic phosphate 5-phosphate => D-Ribose 1,5-bisphosphate. alpha-D-Ribose 1,2-cyclic phosphate 5-phosphate + H2O <=> D-Ribose 1,5-bisphosphate (R10205, EC 3.1.4.55). Catalysed by phosphoribosyl 1,2-cyclic phosphate phosphodiesterase: AMJ98_CH02205.
* 2-Aminoethylphosphonate => (2-Amino-1-hydroxyethyl)phosphonate. 2-Aminoethylphosphonate + 2-Oxoglutarate + Oxygen <=> (2-Amino-1-hydroxyethyl)phosphonate + Succinate + CO2 (R10724, EC 1.14.11.46). Catalysed by 2-aminoethylphosphonate dioxygenase: AMJ98_PC00366.

This pathway is Phosphonate and phosphinate metabolism - Rhizobium sp. N1341.
KEGG pathway rhn00440
Class: Metabolism > Metabolism of other amino acids
